pyrimidine deoxyribonucleosides salvage in an organism or community that the file does not name
Subsystem of output_orthofinder_from_UTI89 (PaulineGHG/aucomana), a genome-scale metabolic model of an organism or community that the file does not name. It holds 4 reactions and 5 genes.

reaction | equation | compartment | EC | gene rule | PMID
cytidine deaminase | H+ + 2'-deoxycytidine + H2O → 2'-deoxyuridine + ammonium | cytosol | - | (SF2228) or (SF2606) | -
thymidine kinase | 2'-deoxyuridine + ATP → H+ + dUMP + ADP | cytosol | - | SF1238 | -
thymidylate synthetase | a 5,10-methylenetetrahydrofolate + dUMP → dTMP + a 7,8-dihydrofolate | cytosol | - | (SF2837) or (SF3924) | -
thymidine kinase | thymidine + ATP → H+ + dTMP + ADP | cytosol | - | SF1238 | -